Inorganic Ion Transport and Metabolism in an organism or community that the file does not name
Subsystem of bin20_SPAdes_re-assembly_contigs.fa_assembly.RAST.mdl (vicru93/Community-scale-metabolic-modelling-in-AD), a genome-scale metabolic model of an organism or community that the file does not name. It holds 5 reactions.
The model file names no subsystems; reactions are grouped by the subsystem or pathway that their identifiers have in BiGG, VMH, KEGG or MetaCyc, so a group may be only a fragment of its pathway.

1. ATP phosphohydrolase (ferric-ion-transporting) (rxn05195_c0), EC 3.6.3.30
   H2O [cytosol] + ATP [cytosol] + fe3 [extracellular space] → ADP [cytosol] + Phosphate [cytosol] + H+ [cytosol] + fe3 [cytosol]

2. enterobactin Fe(III) binding (spontaneous) (rxn08502_e0)
   Enterobactin + fe3 ⇌ Fe-enterochlin  (extracellular space)

3. calcium transport in/out via proton antiporter (rxn05514_c0), EC 2.A.19.-.-
   Ca2+ [extracellular space] + H+ [cytosol] → Ca2+ [cytosol] + H+ [extracellular space]

4. zinc transport via ABC system (rxn05150_c0), EC 3.A.1.15.-, 7.2.2.s
   H2O [cytosol] + ATP [cytosol] + Zn2+ [extracellular space] → ADP [cytosol] + Phosphate [cytosol] + Zn2+ [cytosol] + H+ [cytosol]

5. Chloride/proton antiport (rxn08233_c0)
   H+ [cytosol] + 2 Cl- [extracellular space] → H+ [extracellular space] + 2 Cl- [cytosol]